Glycerophospholipid metabolism in Homo sapiens
Subsystem of biomass (sysbiolux/ISB705MetabolicNetworkModeling), a genome-scale metabolic model of Homo sapiens. It holds 41 reactions and 69 genes.

reaction | equation | compartment | EC | gene rule | PMID
ACHEe: Acetylcholinesterase | Water + Acetylcholine => Hydrogen Ion + Acetic acid + Choline | extracellular space | 3.1.1.7, 3.1.1.8 | ACHE or ACHE | -
CDIPTr: Phosphatidylinositol Synthase (Homo Sapiens) | Cytidine-5'-Diphosphate-Diacylglycerol + myo-Inositol <=> Hydrogen Ion + Cytidine monophosphate + 1-Phosphatidyl-1D-Myo-Inositol | cytosol | - | CDIPT or CDIPT | -
CHLPCTD: Choline Phosphate Cytididyltransferase | Hydrogen Ion + Phosphorylcholine + Cytidine triphosphate => Pyrophosphate + Citicoline | cytosol | 2.7.7.15 | PCYT1A or PCYT1B | -
CEPTC: Choline Phosphotransferase | Citicoline + Diglyceride => Hydrogen Ion + Cytidine monophosphate + Phosphatidylcholine | cytosol | - | CEPT1 or CHPT1 | -
PETHCT: Phosphoethanolamine Cytidyltransferase | Hydrogen Ion + Cytidine triphosphate + O-Phosphoethanolamine => Pyrophosphate + CDP-Ethanolamine | cytosol | 2.7.7.14 | PCYT2 | -
CEPTE: Ethanolamine Phosphotransferase | Diglyceride + CDP-Ethanolamine => Hydrogen Ion + Cytidine monophosphate + Phosphatidylethanolamine | cytosol | 2.7.8.1 | CEPT1 | -
r0480: S-Adenosyl-L-Methionine:Ethanolamine-Phosphate N-Methyltransferase | S-Adenosylmethionine + O-Phosphoethanolamine <=> Hydrogen Ion + S-Adenosylhomocysteine + N-Methylethanolaminium Phosphate | cytosol | 2.1.1.103 | - | -
G3PD1: Glycerol-3-Phosphate Dehydrogenase (NAD) | NAD + Glycerol 3-phosphate <=> Hydrogen Ion + NADH + Dihydroxyacetone phosphate | cytosol | 1.1.1.94 | GPD1 | -
HMR_0478: Glycerol-3-Phosphate Dehydrogenase [NAD (P)+] | Hydrogen Ion + NADPH + Dihydroxyacetone phosphate => NADP + Glycerol 3-phosphate | cytosol | 1.1.1.94 | GPD1 | -
PGPPT: Phosphatidyl-CMP: Glycerophosphate Phosphatidyltransferase | Cytidine-5'-Diphosphate-Diacylglycerol + Glycerol 3-phosphate => Hydrogen Ion + Cytidine monophosphate + Phosphatidyl Glycerol Phosphate | cytosol | - | PGS1 | -
PGPP_hs: Phosphatidylglycerol Phosphate Phosphatase (Homo Sapiens) | Water + Phosphatidyl Glycerol Phosphate => Phosphate + Phosphatidylglycerol | cytosol | - | PTPMT1 | -
CLS_hs: Cardiolipin Synthase (Homo Sapiens) | Cytidine-5'-Diphosphate-Diacylglycerol + Phosphatidylglycerol => Hydrogen Ion + Cytidine monophosphate + Cardiolipin | cytosol | - | CRLS1 | -
PSSA2_hs: Phosphatidylserine Synthase Homo Sapiens | L-Serine + Phosphatidylethanolamine <=> Ethanolamine + Phosphatidylserine | cytosol | - | PTDSS2 | -
ETHAK: Ethanolamine Kinase | Adenosine triphosphate + Ethanolamine => Hydrogen Ion + ADP + O-Phosphoethanolamine | cytosol | 2.7.1.82 | CHKA or ETNK1 or CHKA or ETNK2 or CHKB | -
r0186: Ethanolamine-Phosphate Phospho-Lyase (Deaminating) | Water + O-Phosphoethanolamine => Ammonia + Phosphate + Acetaldehyde | cytosol | 4.2.3.2 | ETNPPL | -
r0537: Sphinganine-1-Phosphate Pamlmitaldehyde-Lyase Sphingolipid Metabolism | O-Phosphoethanolamine + Palmitaldehyde => Sphinganine 1-phosphate | cytosol | 4.1.2.27 | SGPL1 | -
PSSA1_hs: Phosphatidylserine Synthase Homo Sapiens | L-Serine + Phosphatidylcholine <=> Choline + Phosphatidylserine | cytosol | - | PTDSS1 | -
CHAT: Choline O-Acetyltransferase | Acetyl-CoA + Choline <=> Coenzyme A + Acetylcholine | cytosol | 2.3.1.6 | CHAT or CHAT or CHAT or CHAT | -
CHOLK: Choline Kinase | Adenosine triphosphate + Choline => Hydrogen Ion + ADP + Phosphorylcholine | cytosol | 2.7.1.32 | CHKB or CHKA or CHKB or CHKA | -
CHLP: Choline Phosphate Phosphatase | Water + Phosphorylcholine => Phosphate + Choline | cytosol | 3.1.3.75 | PHOSPHO1 | -
HMR_0653: S-Adenosyl-L-Methionine:Phosphatidylethanolamine N-Methyltransferase | S-Adenosylmethionine + Phosphatidylethanolamine => 2 Hydrogen Ion + S-Adenosylhomocysteine + Pe-Nme-Ld-Pool | cytosol | 2.1.1.17 | PEMT | -
HMR_0654: S-Adenosyl-L-Methionine:Phosphatidyl-N-Methylethanolamine N-Methyltransferase | S-Adenosylmethionine + Pe-Nme-Ld-Pool => Hydrogen Ion + S-Adenosylhomocysteine + Dimethylethanolamine | cytosol | 2.1.1.17 | PEMT | -
HMR_0657: S-Adenosyl-L-Methionine:Phosphatidyl-N-Dimethylethanolamine N-Methyltransferase | S-Adenosylmethionine + Dimethylethanolamine => S-Adenosylhomocysteine + Phosphatidylcholine | cytosol | 2.1.1.17 | PEMT | -
PLA2_2: Phospholipase A2 | Water + Phosphatidylcholine => Hydrogen Ion + R Total 2 Position + 1-Acyl-Sn-Glycero-3-Phosphocholine | cytosol | - | PLA2G6 or PLA2G2A or PLA2G6 or PLA2G3 or PLA2G4A or PLA2G12A or PLA2G5 or PLA2G2F or PLA2G4B or PLA2G4E | -
LPASE: Lysophospholipase | Water + 1-Acyl-Sn-Glycero-3-Phosphocholine => Hydrogen Ion + R Total + Glycerophosphocholine | cytosol | - | PLA2G4A or CLC or LGALS13 | -
GPDDACHOL: Glycerophosphocholine Phosphodiesterase | Water + Glycerophosphocholine => Hydrogen Ion + Choline + Glycerol 2-Phosphate | cytosol | - | GPCPD1 | -
HMR_9805: Sn-Glycero-3-Phosphocholine Cholinephosphohydrolase | Water + Glycerophosphocholine => Hydrogen Ion + Phosphorylcholine + Glycerol | cytosol | 3.1.4.38 | ENPP6 | -
GLYK: Glycerol Kinase | Adenosine triphosphate + Glycerol => Hydrogen Ion + ADP + Glycerol 3-phosphate | cytosol | 2.7.1.30 | GK or GK2 or GK or GK3 | -
SMS14: "Sphingomyelin Synthase, Formation of Sm (D18:0/24:0)" | Phosphatidylcholine + N-Acylsphingosine => Diglyceride + "Sm (D18:0/24:0), Sphingomyelin" | cytosol | - | SGMS1 or SGMS2 | -
DAGK_hs: Diacylglycerol Phosphate Kinase (Homo Sapiens) | Adenosine triphosphate + Diglyceride => Hydrogen Ion + ADP + Phosphatidate | cytosol | - | DGKI or DGKB or DGKZ or DGKH or DGKG or DGKB or DGKZ or DGKD or DGKA or DGKH or DGKE or DGKZ or DGKB or DGKD or DGKQ | -
CHATn: Choline O-Acetyltransferase | Acetyl-CoA + Choline <=> Acetylcholine + Coenzyme A | nucleus | 2.3.1.6 | CHAT or CHAT or CHAT or CHAT | -
PAFHe: Platelet-Activating Factor Acetylhydrolase | Water + PC(18:1(9Z)e/2:0) => Hydrogen Ion + Acetic acid + LysoPC(O-18:0) | extracellular space | - | PLA2G7 | -
PCHOLPg_hs: Choline Phosphatase | Water + Phosphatidylcholine => Hydrogen Ion + Choline + Phosphatidate | Golgi apparatus | - | PLD1 | -
PI4P5K: Phosphatidylinositol 4-Phosphate 5-Kinase | Adenosine triphosphate + 1-Phosphatidyl-1D-Myo-Inositol 4-Phosphate => Hydrogen Ion + ADP + "Phosphatidylinositol 4,5-Bisphosphate" | cytosol | - | PIKFYVE or PIP4K2B or PIKFYVE or PIP4K2C or PIP5K1A or PIP5K1C or PIP5K1B or PIP4K2B or PIP4K2A or PIKFYVE | -
PLA2_2e: Phospholipase A2 | Water + Phosphatidylcholine => Hydrogen Ion + 1-Acyl-Sn-Glycero-3-Phosphocholine + R Total 2 Position | extracellular space | - | PLA2G5 or PLA2G1B or PLA2G12A or PLA2G2F or PLA2G2D or PLA2G2A or PLA2G10 or PLA2G2E | -
r0202m: Mitochondrial Glycerol-3-Phosphate-Dehydrogenase | NAD + Glycerol 3-phosphate => Hydrogen Ion + NADH + Dihydroxyacetone phosphate | mitochondrion | - | - | -
CDSm: Phosphatidate Cytidylyltransferase | Hydrogen Ion + Phosphatidate + Cytidine triphosphate => Pyrophosphate + Cytidine-5'-Diphosphate-Diacylglycerol | mitochondrion | - | CDS1 or CDS2 | -
PSDm_hs: Phosphatidylserine Decarboxylase | Hydrogen Ion + Phosphatidylserine => Carbon dioxide + Phosphatidylethanolamine | mitochondrion | - | PISD | -
PGPP_hsc: "Transport of Phosphatidyl Glycerol Phosphate, Mitochondrial" | Water + Phosphatidyl Glycerol Phosphate => Phosphate + Phosphatidylglycerol | mitochondrion | - | - | -
PAFH: Platelet-Activating Factor Acetylhydrolase | Water + PC(18:1(9Z)e/2:0) => Hydrogen Ion + Acetic acid + LysoPC(O-18:0) | cytosol | - | (PAFAH2) or (PAFAH1B2 and PAFAH1B3) or (PAFAH1B2 and PAFAH1B3 and PAFAH1B1) | -
PAFS: Alkyl Glycerol Phosphocholine Acetyl Transferase | Acetyl-CoA + LysoPC(O-18:0) => Coenzyme A + PC(18:1(9Z)e/2:0) | cytosol | - | - | -